Phosphonate and phosphinate metabolism in Flavobacterium indicum (strain DSM 17447 / CIP 109464 / GPTSA100-9)
Subsystem of Path2Models BMID000000141683, a genome-scale metabolic model of Flavobacterium indicum (strain DSM 17447 / CIP 109464 / GPTSA100-9). It holds 3 reactions and 3 genes.
The model assigns no subsystems; reactions are grouped by the KEGG pathway of their KEGG reaction, so a group may be only a fragment of its pathway. Arrows are two-way because the pipeline did not curate directions.

- H2O + hydrogen phosphonatoacetate(2-) <-> H(+) + acetate + phosphate in the intracellular. Phosphonoacetate phosphonohydrolase (EC 3.11.1.2), encoded by KQS_12975.
- H(+) + CoA + N-acetyl demethylphosphinothricin <-> acetyl-CoA(4-) + demethyl-phosphinothricin in the intracellular. acetyl-CoA:demethylphosphinothricin N-acetyltransferase (EC 2.3.1.-), encoded by KQS_10055.
- kegg_C20440 + H2O <-> alpha-D-ribose 1,5-bisphosphate in the intracellular. alpha-D-Ribose-1,2-cyclic-phosphate-5-phosphate + H2O <=> D-Ribose 1,5-bisphosphate (EC 3.1.4.55), encoded by KQS_10000.